Beta oxidation of phytanic acid (peroxisomal) in Homo sapiens
Subsystem of ecModel_batch (SysBioChalmers/EnzymeConstrained_humanModels), a genome-scale metabolic model of Homo sapiens. It holds 42 reactions and 18 genes.

1. (arm) (arm_HMR_3506)
   4,8,12-trimethyltridecanoyl-CoA + O2 => pmet_HMR_3506  (peroxisome)
   Genes: ACOX3 or ACOX1

2. (No1) (HMR_3506No1)
   12.8601 prot_O15254 [extracellular] + pmet_HMR_3506 [peroxisome] => (4R,8R,12R)-trimethyl-(2E)-tridecenoyl-CoA [peroxisome] + H2O2 [peroxisome]
   Genes: ACOX3

3. (No1) (HMR_3508No1)
   (4R,8R,12R)-trimethyl-(2E)-tridecenoyl-CoA [peroxisome] + H2O [peroxisome] + 1.5288e-07 prot_P40939 [extracellular] + 1.5288e-07 prot_Q08426 [extracellular] + 1.5288e-07 prot_O75521 [extracellular] + 1.5288e-07 prot_P42126 [extracellular] => 3(R)-hydroxy-(4R,8R,12R)-trimethyl-tridecanoyl-CoA [peroxisome]
   Genes: HADHA and EHHADH and ECI1 and ECI2

4. (No1) (HMR_3509No1)
   3(R)-hydroxy-(4R,8R,12R)-trimethyl-tridecanoyl-CoA [peroxisome] + NAD+ [peroxisome] + 1.5288e-07 prot_Q08426 [extracellular] + 1.5288e-07 prot_P09110 [extracellular] + 1.5288e-07 prot_P51659 [extracellular] => 3-oxo-(4R,8R,12R)-trimethyl-tridecanoyl-CoA [peroxisome] + H+ [peroxisome] + NADH [peroxisome]
   Genes: ACAA1 and EHHADH and HSD17B4

5. (No1) (HMR_3510No1)
   3-oxo-(4R,8R,12R)-trimethyl-tridecanoyl-CoA [peroxisome] + CoA [peroxisome] + 1.8769e-05 prot_P09110 [extracellular] + 1.8769e-05 prot_Q9ULV0 [extracellular] => (2R,6R,10R)-trimethyl-hendecanoyl-CoA [peroxisome] + acetyl-CoA [peroxisome]
   Genes: ACAA1 and MYO5B

6. (No1) (HMR_3511No1)
   (2R,6R,10R)-trimethyl-hendecanoyl-CoA [peroxisome] + 4.5612e-06 prot_Q9UHK6 [extracellular] => (2S,6R,10R)-trimethyl-hendecanoyl-CoA [peroxisome]
   Genes: AMACR

7. (arm) (arm_HMR_3512)
   (2S,6R,10R)-trimethyl-hendecanoyl-CoA + O2 => pmet_HMR_3512  (peroxisome)
   Genes: ACOX3 or ACOX1

8. (No1) (HMR_3512No1)
   12.8601 prot_O15254 [extracellular] + pmet_HMR_3512 [peroxisome] => (2S,6R,10R)-trimethyl-(2E)-hendecenoyl-CoA [peroxisome] + H2O2 [peroxisome]
   Genes: ACOX3

9. (No1) (HMR_3513No1)
   (2S,6R,10R)-trimethyl-(2E)-hendecenoyl-CoA [peroxisome] + H2O [peroxisome] + 1.5288e-07 prot_P40939 [extracellular] + 1.5288e-07 prot_Q08426 [extracellular] + 1.5288e-07 prot_O75521 [extracellular] + 1.5288e-07 prot_P42126 [extracellular] => 3(R)-hydroxy-(2S,6R,10)-trimethyl-hendecanoyl-CoA [peroxisome]
   Genes: HADHA and EHHADH and ECI1 and ECI2

10. (No1) (HMR_3514No1)
   3(R)-hydroxy-(2S,6R,10)-trimethyl-hendecanoyl-CoA [peroxisome] + NAD+ [peroxisome] + 1.5288e-07 prot_Q08426 [extracellular] + 1.5288e-07 prot_P09110 [extracellular] + 1.5288e-07 prot_P51659 [extracellular] => 3-oxo-(2S,6R,10R)-trimethyl-hendecanoyl-CoA [peroxisome] + H+ [peroxisome] + NADH [peroxisome]
   Genes: ACAA1 and EHHADH and HSD17B4

11. (No2) (HMR_3512No2)
   12.8601 prot_Q15067 [extracellular] + pmet_HMR_3512 [peroxisome] => (2S,6R,10R)-trimethyl-(2E)-hendecenoyl-CoA [peroxisome] + H2O2 [peroxisome]
   Genes: ACOX1

12. (No2) (HMR_3506No2)
   12.8601 prot_Q15067 [extracellular] + pmet_HMR_3506 [peroxisome] => (4R,8R,12R)-trimethyl-(2E)-tridecenoyl-CoA [peroxisome] + H2O2 [peroxisome]
   Genes: ACOX1

13. (No1) (HMR_3480No1)
   AMP [cytosol] + phytanoyl-CoA [cytosol] + PPi [cytosol] + 0.00023148 prot_O14975 [extracellular] => ATP [cytosol] + CoA [cytosol] + phytanic acid [cytosol]
   Genes: SLC27A2

14. (reversible) (No1) (HMR_3480_REVNo1)
   ATP [cytosol] + CoA [cytosol] + phytanic acid [cytosol] + 0.0095785 prot_O14975 [extracellular] => AMP [cytosol] + phytanoyl-CoA [cytosol] + PPi [cytosol]
   Genes: SLC27A2

15. (No1) (HMR_3482No1)
   AMP [peroxisome] + phytanoyl-CoA [peroxisome] + PPi [peroxisome] + 0.00023148 prot_O14975 [extracellular] => ATP [peroxisome] + CoA [peroxisome] + phytanic acid [peroxisome]
   Genes: SLC27A2

16. (reversible) (No1) (HMR_3482_REVNo1)
   ATP [peroxisome] + CoA [peroxisome] + phytanic acid [peroxisome] + 0.0095785 prot_O14975 [extracellular] => AMP [peroxisome] + phytanoyl-CoA [peroxisome] + PPi [peroxisome]
   Genes: SLC27A2

17. (No1) (HMR_3484No1)
   AKG [peroxisome] + O2 [peroxisome] + phytanoyl-CoA [peroxisome] + 9.8666 prot_O14832 [extracellular] => 2-hydroxyphytanoyl-CoA [peroxisome] + CO2 [peroxisome] + succinate [peroxisome]
   Genes: PHYH

18. (No1) (HMR_3486No1)
   2-hydroxyphytanoyl-CoA [peroxisome] + 2.0576e-06 prot_Q9UJ83 [extracellular] => 2(S)-pristanal [peroxisome] + formyl-CoA [peroxisome]
   Genes: HACL1

19. (No1) (HMR_3488No1)
   2(S)-pristanal [peroxisome] + H2O [peroxisome] + NAD+ [peroxisome] + 9.8666 prot_O14832 [extracellular] => (2R,6S,10S)-pristanate [peroxisome] + 2 H+ [peroxisome] + NADH [peroxisome]
   Genes: PHYH

20. (arm) (arm_HMR_3489)
   (2R,6S,10S)-pristanate + ATP + CoA => pmet_HMR_3489  (peroxisome)
   Genes: ACSL4 or ACOT2 or ACSL3 or SLC27A2 or ACSL1 or ACSL5

21. (No1) (HMR_3489No1)
   0.0095785 prot_O60488 [extracellular] + pmet_HMR_3489 [peroxisome] => (2S)-pristanoyl-CoA [peroxisome] + AMP [peroxisome] + PPi [peroxisome]
   Genes: ACSL4

22. (arm) (arm_HMR_3498)
   (2S)-pristanoyl-CoA + O2 => pmet_HMR_3498  (peroxisome)
   Genes: ACOX3 or ACOX1

23. (No1) (HMR_3498No1)
   12.8601 prot_O15254 [extracellular] + pmet_HMR_3498 [peroxisome] => H2O2 [peroxisome] + trans-2,3-dehydropristanoyl-CoA [peroxisome]
   Genes: ACOX3

24. (No1) (HMR_3501No1)
   H2O [peroxisome] + trans-2,3-dehydropristanoyl-CoA [peroxisome] + 1.5288e-07 prot_P40939 [extracellular] + 1.5288e-07 prot_Q08426 [extracellular] + 1.5288e-07 prot_O75521 [extracellular] + 1.5288e-07 prot_P42126 [extracellular] => 3-hydroxypristanoyl-CoA [peroxisome]
   Genes: HADHA and EHHADH and ECI1 and ECI2

25. (No1) (HMR_3503No1)
   3-hydroxypristanoyl-CoA [peroxisome] + NAD+ [peroxisome] + 1.5288e-07 prot_Q08426 [extracellular] + 1.5288e-07 prot_P09110 [extracellular] + 1.5288e-07 prot_P51659 [extracellular] => 3-ketopristanoyl-CoA [peroxisome] + H+ [peroxisome] + NADH [peroxisome]
   Genes: ACAA1 and EHHADH and HSD17B4

26. (No2) (HMR_3498No2)
   12.8601 prot_Q15067 [extracellular] + pmet_HMR_3498 [peroxisome] => H2O2 [peroxisome] + trans-2,3-dehydropristanoyl-CoA [peroxisome]
   Genes: ACOX1

27. (reversible) (arm) (arm_HMR_3489_REV)
   (2S)-pristanoyl-CoA + AMP + PPi => pmet_HMR_3489_REV  (peroxisome)
   Genes: ACSL4 or ACOT2 or ACSL3 or SLC27A2 or ACSL1 or ACSL5

28. (reversible) (No1) (HMR_3489_REVNo1)
   0.00023148 prot_O60488 [extracellular] + pmet_HMR_3489_REV [peroxisome] => (2R,6S,10S)-pristanate [peroxisome] + ATP [peroxisome] + CoA [peroxisome]
   Genes: ACSL4

29. (reversible) (No2) (HMR_3489_REVNo2)
   8.4175e-07 prot_P49753 [extracellular] + pmet_HMR_3489_REV [peroxisome] => (2R,6S,10S)-pristanate [peroxisome] + ATP [peroxisome] + CoA [peroxisome]
   Genes: ACOT2

30. (reversible) (No3) (HMR_3489_REVNo3)
   0.00023148 prot_O95573 [extracellular] + pmet_HMR_3489_REV [peroxisome] => (2R,6S,10S)-pristanate [peroxisome] + ATP [peroxisome] + CoA [peroxisome]
   Genes: ACSL3

31. (reversible) (No4) (HMR_3489_REVNo4)
   0.00023148 prot_O14975 [extracellular] + pmet_HMR_3489_REV [peroxisome] => (2R,6S,10S)-pristanate [peroxisome] + ATP [peroxisome] + CoA [peroxisome]
   Genes: SLC27A2

32. (reversible) (No5) (HMR_3489_REVNo5)
   0.00023148 prot_P33121 [extracellular] + pmet_HMR_3489_REV [peroxisome] => (2R,6S,10S)-pristanate [peroxisome] + ATP [peroxisome] + CoA [peroxisome]
   Genes: ACSL1

33. (reversible) (No6) (HMR_3489_REVNo6)
   0.00023148 prot_Q9ULC5 [extracellular] + pmet_HMR_3489_REV [peroxisome] => (2R,6S,10S)-pristanate [peroxisome] + ATP [peroxisome] + CoA [peroxisome]
   Genes: ACSL5

34. (reversible) (No1) (HMR_3491_REVNo1)
   (2S)-pristanoyl-CoA [peroxisome] + 4.5612e-06 prot_Q9UHK6 [extracellular] => (2R)-pristanoyl-CoA [peroxisome]
   Genes: AMACR

35. (No1) (HMR_3491No1)
   (2R)-pristanoyl-CoA [peroxisome] + 4.5612e-06 prot_Q9UHK6 [extracellular] => (2S)-pristanoyl-CoA [peroxisome]
   Genes: AMACR

36. (No1) (HMR_3493No1)
   (2R)-pristanoyl-CoA [peroxisome] + AMP [peroxisome] + PPi [peroxisome] + 0.00023148 prot_O14975 [extracellular] => ATP [peroxisome] + CoA [peroxisome] + pristanic acid [peroxisome]
   Genes: SLC27A2

37. (reversible) (No1) (HMR_3493_REVNo1)
   ATP [peroxisome] + CoA [peroxisome] + pristanic acid [peroxisome] + 0.0095785 prot_O14975 [extracellular] => (2R)-pristanoyl-CoA [peroxisome] + AMP [peroxisome] + PPi [peroxisome]
   Genes: SLC27A2

38. (No2) (HMR_3489No2)
   8.4175e-07 prot_P49753 [extracellular] + pmet_HMR_3489 [peroxisome] => (2S)-pristanoyl-CoA [peroxisome] + AMP [peroxisome] + PPi [peroxisome]
   Genes: ACOT2

39. (No3) (HMR_3489No3)
   0.0095785 prot_O95573 [extracellular] + pmet_HMR_3489 [peroxisome] => (2S)-pristanoyl-CoA [peroxisome] + AMP [peroxisome] + PPi [peroxisome]
   Genes: ACSL3

40. (No4) (HMR_3489No4)
   0.0095785 prot_O14975 [extracellular] + pmet_HMR_3489 [peroxisome] => (2S)-pristanoyl-CoA [peroxisome] + AMP [peroxisome] + PPi [peroxisome]
   Genes: SLC27A2

41. (No5) (HMR_3489No5)
   0.0095785 prot_P33121 [extracellular] + pmet_HMR_3489 [peroxisome] => (2S)-pristanoyl-CoA [peroxisome] + AMP [peroxisome] + PPi [peroxisome]
   Genes: ACSL1

42. (No6) (HMR_3489No6)
   0.0095785 prot_Q9ULC5 [extracellular] + pmet_HMR_3489 [peroxisome] => (2S)-pristanoyl-CoA [peroxisome] + AMP [peroxisome] + PPi [peroxisome]
   Genes: ACSL5